Geraniol degradation in Streptococcus agalactiae GB00084
Subsystem of AGORA2 Streptococcus agalactiae GB00084, a genome-scale metabolic model of Streptococcus agalactiae GB00084, version 2.01. It holds 3 reactions and 5 genes.

1. geranial:NAD+ oxidoreductase (GRNLOR)
   H2O + NAD+ + trans-Citral ⇌ Geranic acid + 2 H+ + NADH  (cytosol)
   Genes: WP_000542450.1 or SAG0308_RS117200

2. 3-hydroxy-5-methylhex-4-enoyl-CoA:NAD+ oxidoreductase (HMHOR)
   3-Hydroxy-5-methylhex-4-enoyl-CoA + NAD+ ⇌ 5-Methyl-3-oxo-4-hexenoyl-CoA + H+ + NADH  (cytosol)
   Genes: SAG0308_RS112565

3. 3-hydroxy-3-(4-methylpent-3-en-1-yl)glutaryl-CoA acetate-lyase (HMPGCOAAL)
   3-Hydroxy-3-(4-methylpent-3-en-1-yl)glutaryl-CoA ⇌ 7-Methyl-3-oxo-6-octenoyl-CoA + Acetate  (cytosol)
   Genes: WP_000654092.1 or SAG0308_RS115870

Genes: WP_000542450.1, SAG0308_RS117200, SAG0308_RS112565, WP_000654092.1, SAG0308_RS115870